One subsystem of Staphylococcus aureus subsp. aureus N315 (matthiaskoenig/cy3sbml), a genome-scale metabolic model of Staphylococcus aureus subsp. aureus N315: 15 reactions and 15 genes.
The model file names no subsystems; reactions are grouped by the subsystem or pathway that their identifiers have in BiGG, VMH, KEGG or MetaCyc, so a group may be only a fragment of its pathway.

1. acetolactate synthase, EC 2.2.1.6
   2 Pyruvate + H+ -> CO2 + (S)-2-Acetolactate  (cytosol)
   Genes: SA_RS10680 and (SA_RS10675 or SA_RS11560)

2. dihydroxy-acid dehydratase (2,3-dihydroxy-3-methylbutanoate), EC 4.2.1.9
   (R)-2,3-Dihydroxy-3-methylbutanoate -> H2O + 3-Methyl-2-oxobutanoate  (cytosol)
   Genes: SA_RS10670

3. 3-Methyl-2-oxobutanoate:lipoamide oxidoreductase(decarboxylating and acceptor-2-methylpropanoylating), EC 1.2.4.4
   M Lipoamide - + 3-Methyl-2-oxobutanoate + H+ <-> CO2 + S-(2-Methylpropanoyl)-dihydrolipoamide  (cytosol)
   Genes: SA_RS07640 and SA_RS07635

4. 2-isopropylmalate synthase, EC 2.3.3.13
   Acetyl-CoA + 3-Methyl-2-oxobutanoate + H2O -> H+ + 3-Carboxy-3-hydroxy-4-methylpentanoate + CoA  (cytosol)
   Genes: SA_RS10690 or SA_RS04750

5. 2-isopropylmalate hydratase, EC 4.2.1.33
   H2O + 2-Isopropylmaleate <-> 3-Carboxy-3-hydroxy-4-methylpentanoate  (cytosol)
   Genes: leuD and SA_RS10700

6. valine transaminase, EC 2.6.1.42, 2.6.1.6
   2-Oxoglutarate + L-Valine <-> L-Glutamate + 3-Methyl-2-oxobutanoate  (cytosol)
   Genes: SA_RS02990

7. isoleucine transaminase, EC 2.6.1.42
   2-Oxoglutarate + L-Isoleucine <-> L-Glutamate + (S)-3-Methyl-2-oxopentanoate  (cytosol)
   Genes: SA_RS02990

8. R leucine - transaminase, EC 2.6.1.42, 2.6.1.6, 2.6.1.67
   L-Leucine + 2-Oxoglutarate <-> L-Glutamate + 4-Methyl-2-oxopentanoate  (cytosol)
   Genes: SA_RS02990

9. 3-isopropylmalate dehydrogenase, EC 1.1.1.85
   3-Carboxy-2-hydroxy-4-methylpentanoate + NAD+ -> 3-Carboxy-4-methyl-2-oxopentanoate + H+ + NADH  (cytosol)
   Genes: SA_RS10695

10. 2-Oxo-4-methyl-3-carboxypentanoate decarboxylation, EC 1.1.1.85
   3-Carboxy-4-methyl-2-oxopentanoate + H+ -> CO2 + 4-Methyl-2-oxopentanoate  (cytosol)
   Genes: SA_RS10695

11. 3-isopropylmalate dehydratase, EC 4.2.1.33
   3-Carboxy-2-hydroxy-4-methylpentanoate <-> H2O + 2-Isopropylmaleate  (cytosol)
   Genes: leuD and SA_RS10700

12. L-threonine deaminase, EC 4.3.1.19
   L-Threonine -> 2-Oxobutanoate + Ammonium  (cytosol)
   Genes: SA_RS07205 or SA_RS10710

13. 2-aceto-2-hydroxybutanoate synthase, EC 2.2.1.6
   Pyruvate + H+ + 2-Oxobutanoate -> CO2 + (S)-2-Aceto-2-hydroxybutanoate  (cytosol)
   Genes: SA_RS10680 and (SA_RS10675 or SA_RS11560)

14. ketol-acid reductoisomerase (2-Acetolactate), EC 1.1.1.86
   (S)-2-Aceto-2-hydroxybutanoate + H+ + NADPH -> (R)-2,3-Dihydroxy-3-methylpentanoate + NADP+  (cytosol)
   Genes: SA_RS10685

15. Dihydroxy-acid dehydratase (2,3-dihydroxy-3-methylpentanoate), EC 4.2.1.9
   (R)-2,3-Dihydroxy-3-methylpentanoate -> H2O + (S)-3-Methyl-2-oxopentanoate  (cytosol)
   Genes: SA_RS10670

Subsystem: Valine, leucine, and isoleucine metabolism